AGORA2 Enterococcus faecium UAA1022: Reactions with no subsystem
Organism: Enterococcus faecium UAA1022
6 reactions and 6 genes.

1. ATP synthase (four protons for one ATP), EC 3.6.3.14
   ADP [cytosol] + 4 proton [extracellular space] + hydrogenphosphate [cytosol] => ATP [cytosol] + Water [cytosol] + 3 proton [cytosol]
   Genes: U9S_RS12450 and unknown gene and U9S_RS12455 and unknown gene and U9S_RS12440 and U9S_RS12445 and unknown gene and U9S_RS12460 and unknown gene

2. frdo, EC 1.18.1.2
   Reduced ferredoxin + Nicotinamide adenine dinucleotide phosphate => Oxidized ferredoxin + proton + Nicotinamide adenine dinucleotide phosphate - reduced  (cytosol)

3. NADH dehydrogenase (menaquinone-8 & 0 protons), EC 1.6.5.3
   proton + Menaquinone 8 + Nicotinamide adenine dinucleotide - reduced => Menaquinol 8 + Nicotinamide adenine dinucleotide  (cytosol)
   Genes: U9S_RS05780

4. NADH dehydrogenase (ubiquinone-8 ), EC 1.6.5.3
   proton + Nicotinamide adenine dinucleotide - reduced + Ubiquinone-8 => Nicotinamide adenine dinucleotide + Ubiquinol-8  (cytosol)
   Genes: U9S_RS05780

5. NADH dehydrogenase (demethylmenaquinone-8 & 0 protons), EC 1.6.5.3
   2-Demethylmenaquinone 8 + proton + Nicotinamide adenine dinucleotide - reduced => 2-Demethylmenaquinol 8 + Nicotinamide adenine dinucleotide  (cytosol)
   Genes: U9S_RS05780

6. bio1
   0.0079397 10-Formyltetrahydrofolate + 0.0079397 2-Demethylmenaquinone 8 + 0.0079397 5-Methyltetrahydrofolate + 0.0079397 acyl carrier protein + 0.0018061 Peptidoglycan polymer (n subunits) + 0.0079397 Adenosylcobalamin + 0.0018061 Anteisoheptadecanoyllipoteichoic acid (n=24), linked, unsubstituted + 0.0018061 Anteisoheptadecanoyllipoteichoic acid (n=24), linked, N-acetyl-D-glucosamine + 0.0018061 Anteisoheptadecanoyllipoteichoic acid (n=24), linked, D-alanine substituted + 0.0018061 Anteisoheptadecanoyllipoteichoic acid (n=24), linked, glucose substituted + 0.26756 L-alanine + 0.0079397 S-Adenosyl-L-methionine + 0.1934 L-arginine + 0.14833 L-asparagine + 0.14833 L-aspartate + 41.2914 ATP + 0.0079397 calcium(2+) + 0.0079397 Chloride + 0.0085871 cardiolipin (tetraoctadecanoyl, n-C18:0) + 0.0085871 cardiolipin (14-methyl-hexadecanoyl, anteiso-C17) + 0.0085871 cardiolipin (15-methyl-hexadecanoyl, iso-C17) + 0.0079397 Coenzyme A + 0.0079397 Co2+ + 0.026124 CTP + 0.0079397 Cu2+ + 0.056954 L-cysteine + 0.016556 dATP + 0.010321 dCTP + 0.010321 dGTP + DNA replication + 0.016556 dTTP + 0.0079397 Flavin adenine dinucleotide oxidized + 0.0079397 Fe2+ + 0.0079397 Fe3+ + 0.261 L-glutamine + 0.261 L-glutamate + 0.40933 Glycine + 0.0018061 glycerol teichoic acid (n=45), linked, unsubstituted + 0.0018061 glycerol teichoic acid (n=45), linked, D-ala substituted + 0.0018061 glycerol teichoic acid (n=45), linked, glucose substituted + 0.0079397 Reduced glutathione + 0.042403 GTP + 41.257 proton + 0.081948 L-histidine + 0.0018061 Isoheptadecanoyllipoteichoic acid (n=24), linked, unsubstituted + 0.0018061 Isoheptadecanoyllipoteichoic acid (n=24), linked, N-acetyl-D-glucosamine + 0.0018061 Isoheptadecanoyllipoteichoic acid (n=24), linked, D-alanine substituted + 0.0018061 Isoheptadecanoyllipoteichoic acid (n=24), linked, glucose substituted + 0.27043 L-isoleucine + 0.0079397 potassium + 0.34746 L-leucine + 0.3237 L-lysine + 0.1135 L-methionine + 0.0079397 magnesium + 0.0079397 Mn2+ + 0.0079397 Menaquinone 8 + 0.0079397 Nicotinamide adenine dinucleotide + 0.0079397 Nicotinamide adenine dinucleotide phosphate + 0.0085871 phosphatidylethanolamine (dioctadecanoyl, n-C18:0) + 0.0085871 Phosphatidylethanolamine (14-methyl-hexadecanoyl, anteiso-C17) + 0.0085871 Phosphatidylethanolamine (15-methyl-hexadecanoyl, iso-C17) + 0.0085871 Phosphatidylglycerol (dioctadecanoyl, n-C18:0) + 0.0085871 Phosphatidylglycerol (14-methyl-hexadecanoyl, anteiso-C17) + 0.0085871 Phosphatidylglycerol (15-methyl-hexadecanoyl, iso-C17) + 0.17619 L-phenylalanine + 0.0079397 Protoheme + 0.16103 L-proline + Protein biosynthesis + 0.0079397 Putrescine + 0.0079397 Pyridoxal 5-phosphate + 0.0079397 Ubiquinone-8 + 0.0079397 Riboflavin + RNA transcription + 0.21675 L-serine + 0.0079397 Siroheme + 0.0079397 sulfate + 0.0079397 Spermidine + 0.0018061 Stearoyllipoteichoic acid (n=24), linked, unsubstituted + 0.0018061 Stearoyllipoteichoic acid (n=24), linked, N-acetyl-D-glucosamine + 0.0018061 Stearoyllipoteichoic acid (n=24), linked, D-alanine substituted + 0.0018061 Stearoyllipoteichoic acid (n=24), linked, glucose substituted + 0.0018061 minor teichoic acid (acetylgalactosamine glucose phosphate, n=30) + 0.0079397 5,6,7,8-Tetrahydrofolate + 0.0079397 Thiamine diphosphate + 0.18684 L-threonine + 0.054496 L-tryptophan + 0.11104 L-tyrosine + 0.0018061 Undecaprenyl diphosphate + 0.028225 UTP + 0.30772 L-valine + 0.0079397 Zinc => 0.0072242 Peptidoglycan polymer (n-1 subunits) + 41.257 ADP + 0.0079397 apoprotein + Produced biomass + 0.0079397 Cobinamide + 0.0079397 5,6-Dimethylbenzimidazole + 45.354 Water + 41.2491 hydrogenphosphate + 0.1849 Diphosphate  (cytosol)